KBase model GCF_000012685.1: Reactions with no subsystem (part 2 of 2)
Organism: Myxococcus xanthus DK 1622
224 reactions and 258 genes.

107. 6-methyl-3-hydroxy-octanoyl-ACP hydro-lyase (rxn05365_c0), EC 4.2.1.0
   6-methyl-3-hydroxy-octanoyl-ACP → H2O + 6-methyl-trans-oct-2-enoyl-ACP  (cytosol)

108. 6-methyl-trans-oct-2-enoyl-ACP:NAD+ oxidoreductase (A-specific) (rxn05434_c0), EC 1.3.1.0
   NADH + H+ + 6-methyl-trans-oct-2-enoyl-ACP → NAD + 6-methyl-octanoyl-ACP  (cytosol)
   Genes: fabI

109. 6-methyl-octanoyl-ACP:malonyl-[acyl-carrier-protein] C-acyltransferase (decarboxylating) (rxn05367_c0), EC 2.3.1.0
   Malonyl-acyl-carrierprotein- + 6-methyl-octanoyl-ACP → CO2 + ACP + 8-methyl-3-oxo-decanoyl-ACP  (cytosol)
   Genes: MXAN_RS30970 and fabF and MXAN_RS30995 and MXAN_RS31000 and MXAN_RS35585 and MXAN_RS01060 and MXAN_RS35045 and MXAN_RS28450 and MXAN_RS30975

110. 8-methyl-3-oxo-decanoyl-ACP:NADP+ oxidoreductase (rxn05368_c0), EC 1.1.1.0
   NADPH + H+ + 8-methyl-3-oxo-decanoyl-ACP ⇌ NADP + 8-methyl-3-hydroxy-decanoyl-ACP  (cytosol)
   Genes: MXAN_RS04435 and MXAN_RS33305 and MXAN_RS07385 and MXAN_RS01040 and MXAN_RS30990 and fabG and MXAN_RS04395 and MXAN_RS21210 and MXAN_RS20420 and MXAN_RS34835 and MXAN_RS28650 and MXAN_RS33450 and MXAN_RS06815 and MXAN_RS30985 and MXAN_RS02415

111. 8-methyl-3-hydroxy-decanoyl-ACP hydro-lyase (rxn05369_c0), EC 4.2.1.0
   8-methyl-3-hydroxy-decanoyl-ACP → H2O + 8-methyl-trans-dec-2-enoyl-ACP  (cytosol)

112. 8-methyl-trans-dec-2-enoyl-ACP:NAD+ oxidoreductase (A-specific) (rxn05435_c0), EC 1.3.1.0
   NADH + H+ + 8-methyl-trans-dec-2-enoyl-ACP → NAD + 8-methyl-decanoyl-ACP  (cytosol)
   Genes: fabI

113. 8-methyl-decanoyl-ACP:malonyl-[acyl-carrier-protein] C-acyltransferase (decarboxylating) (rxn05371_c0), EC 2.3.1.0
   Malonyl-acyl-carrierprotein- + 8-methyl-decanoyl-ACP → CO2 + ACP + 10-methyl-3-oxo-dodecanoyl-ACP  (cytosol)
   Genes: MXAN_RS30970 and fabF and MXAN_RS30995 and MXAN_RS31000 and MXAN_RS35585 and MXAN_RS01060 and MXAN_RS35045 and MXAN_RS28450 and MXAN_RS30975

114. 10-methyl-3-oxo-dodecanoyl-ACP:NADP+ oxidoreductase (rxn05372_c0), EC 1.1.1.0
   NADPH + H+ + 10-methyl-3-oxo-dodecanoyl-ACP ⇌ NADP + 10-methyl-3-hydroxy-dodecanoyl-ACP  (cytosol)
   Genes: MXAN_RS33305 and MXAN_RS04435 and MXAN_RS01040 and MXAN_RS07385 and MXAN_RS30990 and fabG and MXAN_RS04395 and MXAN_RS21210 and MXAN_RS20420 and MXAN_RS28650 and MXAN_RS34835 and MXAN_RS33450 and MXAN_RS06815 and MXAN_RS30985 and MXAN_RS02415

115. 10-methyl-3-hydroxy-dodecanoyl-ACP hydro-lyase (rxn05373_c0), EC 4.2.1.0
   10-methyl-3-hydroxy-dodecanoyl-ACP → H2O + 10-methyl-trans-dodec-2-enoyl-ACP  (cytosol)

116. 10-methyl-trans-dodec-2-enoyl-ACP:NAD+ oxidoreductase (A-specific) (rxn05436_c0), EC 1.3.1.0
   NADH + H+ + 10-methyl-trans-dodec-2-enoyl-ACP → NAD + 10-methyl-dodecanoyl-ACP  (cytosol)
   Genes: fabI

117. 10-methyl-dodecanoyl-ACP:malonyl-[acyl-carrier-protein] C-acyltransferase (decarboxylating) (rxn05375_c0), EC 2.3.1.0
   Malonyl-acyl-carrierprotein- + 10-methyl-dodecanoyl-ACP → CO2 + ACP + 12-methyl-3-oxo-tetra-decanoyl-ACP  (cytosol)
   Genes: MXAN_RS30970 and fabF and MXAN_RS30995 and MXAN_RS31000 and MXAN_RS35585 and MXAN_RS01060 and MXAN_RS35045 and MXAN_RS28450 and MXAN_RS30975

118. 12-methyl-3-oxo-tetra-decanoyl-ACP:NADP+ oxidoreductase (rxn05376_c0), EC 1.1.1.0
   NADPH + H+ + 12-methyl-3-oxo-tetra-decanoyl-ACP ⇌ NADP + 12-methyl-3-hydroxy-tetra-decanoyl-ACP  (cytosol)
   Genes: MXAN_RS04435 and MXAN_RS33305 and MXAN_RS07385 and MXAN_RS01040 and MXAN_RS30990 and fabG and MXAN_RS04395 and MXAN_RS21210 and MXAN_RS20420 and MXAN_RS34835 and MXAN_RS28650 and MXAN_RS33450 and MXAN_RS06815 and MXAN_RS30985 and MXAN_RS02415

119. 12-methyl-3-hydroxy-tetra-decanoyl-ACP hydro-lyase (rxn05377_c0), EC 4.2.1.0
   12-methyl-3-hydroxy-tetra-decanoyl-ACP → H2O + 12-methyl-trans-tetra-dec-2-enoyl-ACP  (cytosol)

120. 12-methyl-trans-tetra-dec-2-enoyl-ACP:NAD+ oxidoreductase (A-specific) (rxn05437_c0), EC 1.3.1.0
   NADH + H+ + 12-methyl-trans-tetra-dec-2-enoyl-ACP → NAD + 12-methyl-tetra-decanoyl-ACP  (cytosol)
   Genes: fabI

121. 12-methyl-tetra-decanoyl-ACP:malonyl-[acyl-carrier-protein] C-acyltransferase (decarboxylating) (rxn05379_c0), EC 2.3.1.0
   Malonyl-acyl-carrierprotein- + 12-methyl-tetra-decanoyl-ACP → CO2 + ACP + 14-methyl-3-oxo-hexa-decanoyl-ACP  (cytosol)
   Genes: MXAN_RS30970 and fabF and MXAN_RS30995 and MXAN_RS31000 and MXAN_RS35585 and MXAN_RS01060 and MXAN_RS35045 and MXAN_RS28450 and MXAN_RS30975

122. 14-methyl-3-oxo-hexa-decanoyl-ACP:NADP+ oxidoreductase (rxn05380_c0), EC 1.1.1.0
   NADPH + H+ + 14-methyl-3-oxo-hexa-decanoyl-ACP ⇌ NADP + 14-methyl-3-hydroxy-hexa-decanoyl-ACP  (cytosol)
   Genes: MXAN_RS33305 and MXAN_RS04435 and MXAN_RS01040 and MXAN_RS07385 and MXAN_RS30990 and fabG and MXAN_RS04395 and MXAN_RS21210 and MXAN_RS20420 and MXAN_RS28650 and MXAN_RS34835 and MXAN_RS33450 and MXAN_RS06815 and MXAN_RS30985 and MXAN_RS02415

123. 14-methyl-3-hydroxy-hexa-decanoyl-ACP hydro-lyase (rxn05381_c0), EC 4.2.1.0
   14-methyl-3-hydroxy-hexa-decanoyl-ACP → H2O + 14-methyl-trans-hexa-dec-2-enoyl-ACP  (cytosol)

124. 14-methyl-trans-hexa-dec-2-enoyl-ACP:NAD+ oxidoreductase (A-specific) (rxn05438_c0), EC 1.3.1.0
   NADH + H+ + 14-methyl-trans-hexa-dec-2-enoyl-ACP → NAD + 14-methyl-hexa-decanoyl-ACP  (cytosol)
   Genes: fabI

125. anteisoheptadecanoyl-lipoteichoic acid synthesis (n=24), linked, N-acetylglucosamine substituted (rxn10311_c0), EC 2.7.8.-
   24 UDP-N-acetylglucosamine + Anteisoheptadecanoyllipoteichoic acid (n=24), linked, unsubstituted ⇌ 24 UDP + Anteisoheptadecanoyllipoteichoic acid (n=24), linked, N-acetyl-D-glucosamine  (cytosol)
   Genes: MXAN_RS05015 and MXAN_RS11210

126. citrate hydroxymutase (rxn00973_c0), EC 4.2.1.3
   Citrate ⇌ Isocitrate  (cytosol)
   Genes: acnA

127. DNA replication (rxn13783_c0)
   → DNA replication  (cytosol)
   Genes: gyrA and priA and MXAN_RS12015 and holB and scpB and dnaA and MXAN_RS06955 and MXAN_RS05140 and holA and topA and smc and MXAN_RS33515 and MXAN_RS18655 and dnaX and dnaN and MXAN_RS27040 and MXAN_RS22280 and MXAN_RS06885 and MXAN_RS35590 and MXAN_RS07365 and MXAN_RS23655 and gyrB and ligA and MXAN_RS12020 and dnaE and MXAN_RS17210 and MXAN_RS28965 and MXAN_RS36685 and dnaG

128. rxn12008 (rxn12008_c0), EC 2.5.1.-
   Isopentenyldiphosphate + all-trans-Heptaprenyl diphosphate → PPi + H+ + Farnesylfarnesylgeraniol  (cytosol)
   Genes: MXAN_RS17840

129. aminopeptidase (rxn12637_c0), EC 3.4.13.18
   H2O + gly-asp-L ⇌ Glycine + L-Aspartate  (cytosol)
   Genes: (map and map) or MXAN_RS24100 or MXAN_RS33040 or MXAN_RS05590 or MXAN_RS05590

130. Gly-Phe aminopeptidase (rxn12846_c0), EC 3.4.11.2
   H2O + Gly-Phe ⇌ Glycine + L-Phenylalanine  (cytosol)
   Genes: (map and map) or MXAN_RS24100 or MXAN_RS33040 or MXAN_RS05590 or MXAN_RS05590

131. aminopeptidase (rxn12641_c0), EC 3.4.13.18
   H2O + L-alanylglycine ⇌ Glycine + L-Alanine  (cytosol)
   Genes: (map and map) or MXAN_RS24100 or MXAN_RS33040 or MXAN_RS05590 or MXAN_RS05590

132. Gly-Try aminopeptidase (rxn12847_c0), EC 3.4.11.2
   H2O + Gly-Tyr ⇌ Glycine + L-Tyrosine  (cytosol)
   Genes: (map and map) or MXAN_RS24100 or MXAN_RS33040 or MXAN_RS05590 or MXAN_RS05590

133. aminopeptidase (rxn12646_c0), EC 3.4.13.18
   H2O + Gly-Gln ⇌ Glycine + L-Glutamine  (cytosol)
   Genes: (map and map) or MXAN_RS24100 or MXAN_RS33040 or MXAN_RS05590 or MXAN_RS05590

134. Gly-Cys aminopeptidase (rxn12844_c0), EC 3.4.11.2
   H2O + Gly-Cys ⇌ Glycine + L-Cysteine  (cytosol)
   Genes: (map and map) or MXAN_RS24100 or MXAN_RS33040 or MXAN_RS05590 or MXAN_RS05590

135. methionyl aminopeptidase (rxn12634_c0)
   H2O + gly-glu-L ⇌ L-Glutamate + Glycine  (cytosol)
   Genes: (map and map) or MXAN_RS24100 or MXAN_RS33040 or MXAN_RS05590 or MXAN_RS05590

136. 10-Formyltetrahydrofolate:L-glutamate ligase (ADP-forming) (rxn01210_c0), EC 6.3.2.12, 6.3.2.17
   ATP + L-Glutamate + 10-Formyltetrahydrofolate → ADP + Phosphate + H+ + 10-Formyl-THF-L-glutamate  (cytosol)
   Genes: MXAN_RS13105

137. methionyl aminopeptidase (rxn12640_c0)
   H2O + ala-L-glu-L ⇌ L-Glutamate + L-Alanine  (cytosol)
   Genes: (map and map) or MXAN_RS24100 or MXAN_RS33040 or MXAN_RS05590 or MXAN_RS05590

138. 4-Hydroxy-L-glutamate:2-oxoglutarate aminotransferase (rxn02339_c0), EC 2.6.1.23
   2-Oxoglutarate + 4-Hydroxy-L-glutamate ⇌ L-Glutamate + 4-Hydroxy-2-oxoglutarate  (cytosol)
   Genes: MXAN_RS18200 and MXAN_RS02570 and MXAN_RS34235 and MXAN_RS06825 and MXAN_RS16395 and MXAN_RS05400 and pdxR and MXAN_RS07780 and pdxR

139. gamma-glutamyltranspeptidase family protein (rxn02792_c0), EC 2.3.2.2
   L-Glutamate + H+ + L-3-Cyanoalanine → H2O + CO2 + gamma-Glutamyl-3-aminopropiononitrile  (cytosol)
   Genes: ggt

140. methionyl aminopeptidase (rxn12644_c0)
   H2O + ala-L-Thr-L ⇌ L-Alanine + L-Threonine  (cytosol)
   Genes: (map and map) or MXAN_RS24100 or MXAN_RS33040 or MXAN_RS05590 or MXAN_RS05590

141. aminopeptidase (rxn12639_c0), EC 3.4.13.18
   H2O + Ala-Gln ⇌ L-Alanine + L-Glutamine  (cytosol)
   Genes: (map and map) or MXAN_RS24100 or MXAN_RS33040 or MXAN_RS05590 or MXAN_RS05590

142. aminopeptidase (rxn12633_c0), EC 3.4.13.18
   H2O + ala-L-asp-L ⇌ L-Alanine + L-Aspartate  (cytosol)
   Genes: (map and map) or MXAN_RS24100 or MXAN_RS33040 or MXAN_RS05590 or MXAN_RS05590

143. aminopeptidase (rxn12642_c0), EC 3.4.13.18
   H2O + Ala-His ⇌ L-Alanine + L-Histidine  (cytosol)
   Genes: (map and map) or MXAN_RS24100 or MXAN_RS33040 or MXAN_RS05590 or MXAN_RS05590

144. methionyl aminopeptidase (rxn12636_c0)
   H2O + H+ + met-L-ala-L ⇌ L-Alanine + L-Methionine  (cytosol)
   Genes: (map and map) or MXAN_RS24100 or MXAN_RS33040 or MXAN_RS05590 or MXAN_RS05590

145. aminopeptidase (rxn12635_c0), EC 3.4.13.18
   H2O + Gly-Met ⇌ Glycine + L-Methionine  (cytosol)
   Genes: (map and map) or MXAN_RS24100 or MXAN_RS33040 or MXAN_RS05590 or MXAN_RS05590

146. Gly-Leu aminopeptidase (rxn12845_c0), EC 3.4.11.2
   H2O + Gly-Leu ⇌ Glycine + L-Leucine  (cytosol)
   Genes: (map and map) or MXAN_RS24100 or MXAN_RS33040 or MXAN_RS05590 or MXAN_RS05590

147. methionyl aminopeptidase (rxn12645_c0)
   H2O + gly-asn-L ⇌ Glycine + L-Asparagine  (cytosol)
   Genes: (map and map) or MXAN_RS24100 or MXAN_RS33040 or MXAN_RS05590 or MXAN_RS05590

148. isopentadecanoyl-lipoteichoic acid synthesis (n=24), linked, glucose substituted (rxn10304_c0), EC 2.4.1.52
   24 UDP-glucose + Isopentadecanoyllipoteichoic acid (n=24), linked, unsubstituted ⇌ 24 UDP + Isopentadecanoyllipoteichoic acid (n=24), linked, glucose substituted  (cytosol)
   Genes: MXAN_RS04950

149. NAD kinase (dTTP) (rxn10060_c0), EC 2.7.1.23
   NAD + TTP ⇌ NADP + H+ + dTDP  (cytosol)
   Genes: MXAN_RS31685 and MXAN_RS26025

150. palmitoyl-lipoteichoic acid synthesis (n=24), linked, N-acetylglucosamine substituted (rxn10307_c0), EC 2.7.8.-
   24 UDP-N-acetylglucosamine + Palmitoyllipoteichoic acid (n=24), linked, unsubstituted ⇌ 24 UDP + Palmitoyllipoteichoic acid (n=24), linked, N-acetyl-D-glucosamine  (cytosol)
   Genes: MXAN_RS05015 and MXAN_RS11210

151. methionyl aminopeptidase (rxn12638_c0)
   H2O + gly-pro-L → Glycine + L-Proline  (cytosol)
   Genes: (map and map) or MXAN_RS24100 or MXAN_RS33040 or MXAN_RS05590 or MXAN_RS05590

152. (S)-2-methylbutanoyl-CoA:oxygen 2,3-oxidoreductase (rxn02268_c0), EC 1.3.99.2
   O2 + 2 2-Methylbutyryl-CoA ⇌ 2 H2O + 2 Tiglyl-CoA  (cytosol)
   Genes: MXAN_RS18420 and pigA and MXAN_RS18240 and MXAN_RS14380 and MXAN_RS37220 and MXAN_RS14770 and MXAN_RS27215 and MXAN_RS09940 and MXAN_RS28710 and MXAN_RS18410

153. FACOAL150(anteiso) (rxn05248_c0), EC 6.2.1.3
   ATP + CoA + fa4 → PPi + AMP + fa4coa  (cytosol)
   Genes: MXAN_RS07645 and MXAN_RS17045 and MXAN_RS21400 and MXAN_RS14330 and MXAN_RS22305 and MXAN_RS01065 and MXAN_RS32120 and MXAN_RS07795 and MXAN_RS12255 and MXAN_RS07420 and MXAN_RS21950 and MXAN_RS20885 and MXAN_RS01105 and MXAN_RS34610

154. anteisopentadecanoyl-lipoteichoic acid synthesis (n=24), linked, N-acetylglucosamine substituted (rxn10314_c0), EC 2.7.8.-
   24 UDP-N-acetylglucosamine + Anteisopentadecanoyllipoteichoic acid (n=24), linked, unsubstituted ⇌ 24 UDP + Anteisopentadecanoyllipoteichoic acid (n=24), linked, N-acetyl-D-glucosamine  (cytosol)
   Genes: MXAN_RS05015 and MXAN_RS11210

155. NCAIR synthetase and NCAIR mutase (rxn05229_c0)
   ATP + H2CO3 + AIR → ADP + Phosphate + H+ + 5'-Phosphoribosyl-4-carboxy-5-aminoimidazole  (cytosol)
   Genes: purE and purK

156. 14-methyl-trans-pentadec-2-enoyl-ACP:NAD+ oxidoreductase (A-specific) (rxn05450_c0), EC 1.3.1.0
   NADH + H+ + 14-methyl-trans-pentadec-2-enoyl-ACP → NAD + 14-methyl-pentadecanoyl-ACP  (cytosol)
   Genes: fabI

157. 4-amino-5-hydroxymethyl-2-methylpyrimidine synthetase (rxn09997_c0)
   H2O + AIR ⇌ 0.5 O2 + Phosphate + H+ + Glycolaldehyde + Toxopyrimidine  (cytosol)
   Genes: thiC

158. Acetyl-CoA:carbon-dioxide ligase (ADP-forming) (rxn06673_c0), EC 6.4.1.2
   Acetyl-CoA + Carboxybiotin-carboxyl-carrier protein → Malonyl-CoA + Holo-[carboxylase]  (cytosol)
   Genes: MXAN_RS05355 and MXAN_RS19640 and accD

159. 10-methyl-trans-undec-2-enoyl-ACP:NAD+ oxidoreductase (A-specific) (rxn05448_c0), EC 1.3.1.0
   NADH + H+ + 10-methyl-trans-undec-2-enoyl-ACP → NAD + 10-methyl-undecanoyl-ACP  (cytosol)
   Genes: fabI

160. 10-methyl-undecanoyl-ACP:malonyl-[acyl-carrier-protein] C-acyltransferase (decarboxylating) (rxn05425_c0), EC 2.3.1.0
   Malonyl-acyl-carrierprotein- + 10-methyl-undecanoyl-ACP → CO2 + ACP + 12-methyl-3-oxo-tridecanoyl-ACP  (cytosol)
   Genes: MXAN_RS30970 and fabF and MXAN_RS30995 and MXAN_RS31000 and MXAN_RS35585 and MXAN_RS01060 and MXAN_RS35045 and MXAN_RS28450 and MXAN_RS30975

161. 12-methyl-3-oxo-tridecanoyl-ACP:NADP+ oxidoreductase (rxn05426_c0), EC 1.1.1.0
   NADPH + H+ + 12-methyl-3-oxo-tridecanoyl-ACP ⇌ NADP + 12-methyl-3-hydroxy-tridecanoyl-ACP  (cytosol)
   Genes: MXAN_RS04435 and MXAN_RS33305 and MXAN_RS07385 and MXAN_RS01040 and MXAN_RS30990 and fabG and MXAN_RS04395 and MXAN_RS21210 and MXAN_RS20420 and MXAN_RS34835 and MXAN_RS28650 and MXAN_RS33450 and MXAN_RS06815 and MXAN_RS30985 and MXAN_RS02415

162. 6-methyl-trans-hept-2-enoyl-ACP:NAD+ oxidoreductase (A-specific) (rxn05446_c0), EC 1.3.1.0
   NADH + H+ + 6-methyl-trans-hept-2-enoyl-ACP → NAD + 6-methyl-heptanoyl-ACP  (cytosol)
   Genes: fabI

163. 6-methyl-heptanoyl-ACP:malonyl-[acyl-carrier-protein] C-acyltransferase (decarboxylating) (rxn05417_c0), EC 2.3.1.0
   Malonyl-acyl-carrierprotein- + 6-methyl-heptanoyl-ACP → CO2 + ACP + 8-methyl-3-oxo-nonanoyl-ACP  (cytosol)
   Genes: MXAN_RS30970 and fabF and MXAN_RS30995 and MXAN_RS31000 and MXAN_RS35585 and MXAN_RS01060 and MXAN_RS35045 and MXAN_RS28450 and MXAN_RS30975

164. 8-methyl-3-oxo-nonanoyl-ACP:NADP+ oxidoreductase (rxn05418_c0), EC 1.1.1.0
   NADPH + H+ + 8-methyl-3-oxo-nonanoyl-ACP ⇌ NADP + 8-methyl-3-hydroxy-nonanoyl-ACP  (cytosol)
   Genes: MXAN_RS33305 and MXAN_RS04435 and MXAN_RS01040 and MXAN_RS07385 and MXAN_RS30990 and fabG and MXAN_RS04395 and MXAN_RS21210 and MXAN_RS20420 and MXAN_RS28650 and MXAN_RS34835 and MXAN_RS33450 and MXAN_RS06815 and MXAN_RS30985 and MXAN_RS02415

165. guanylate kinase (GMP:dATP) (rxn09562_c0)
   H+ + dATP + GMP ⇌ GDP + dADP  (cytosol)
   Genes: gmk

166. RNA transcription (rxn13784_c0)
   → RNA transcription  (cytosol)
   Genes: trmD and nusA and rnc and rnpA and rpoD and MXAN_RS16125 and rpoC and rpoB and MXAN_RS16950

167. anteisoheptadecanoyl-lipoteichoic acid synthesis (n=24), linked, glucose substituted (rxn10302_c0), EC 2.4.1.52
   24 UDP-glucose + Anteisoheptadecanoyllipoteichoic acid (n=24), linked, unsubstituted ⇌ 24 UDP + Anteisoheptadecanoyllipoteichoic acid (n=24), linked, glucose substituted  (cytosol)
   Genes: MXAN_RS04950

168. Ferrocytochrome-c:oxygen oxidoreductase (rxn00058_c0), EC 1.7.2.1, 1.9.3.1
   O2 + 4 H+ + 4 Cytochrome c2+ ⇌ 2 H2O + 4 Cytochrome c3+  (cytosol)
   Genes: (coxB and coxB) or MXAN_RS26840 or (ctaD and ctaD) or (MXAN_RS29540 and MXAN_RS18780) or ccoN or ccoN or (MXAN_RS18785 and MXAN_RS29535)

169. aldehyde dehydrogenase (aminoacetaldehyde, NAD) (rxn05735_c0)
   H2O + NAD + Aminoacetaldehyde → NADH + Glycine + 2 H+  (cytosol)
   Genes: MXAN_RS03040 and adh and MXAN_RS03035 and MXAN_RS33815 and MXAN_RS35765

170. aminopeptidase (rxn12643_c0), EC 3.4.13.18
   H2O + Ala-Leu → L-Alanine + L-Leucine  (cytosol)
   Genes: (map and map) or MXAN_RS24100 or MXAN_RS33040 or MXAN_RS05590 or MXAN_RS05590

171. myristoyl-lipoteichoic acid synthesis (n=24), linked, glucose substituted (rxn10299_c0), EC 2.4.1.52
   24 UDP-glucose + Myristoyllipoteichoic acid (n=24), linked, unsubstituted ⇌ 24 UDP + Myristoyllipoteichoic acid (n=24), linked, glucose substituted  (cytosol)
   Genes: MXAN_RS04950

172. FACOAL170(anteiso) (rxn05251_c0), EC 6.2.1.3
   ATP + CoA + fa12 → PPi + AMP + fa12coa  (cytosol)
   Genes: MXAN_RS07645 and MXAN_RS17045 and MXAN_RS21400 and MXAN_RS14330 and MXAN_RS22305 and MXAN_RS01065 and MXAN_RS32120 and MXAN_RS07795 and MXAN_RS12255 and MXAN_RS07420 and MXAN_RS21950 and MXAN_RS20885 and MXAN_RS01105 and MXAN_RS34610

173. Protein biosynthesis (rxn13782_c0)
   → Protein biosynthesis  (cytosol)
   Genes: rpsM and rpsD and rplI and rplO and rpsF and rplR and rplU and rpsL and ileS and rpmG and gatC and rpsG and rplJ and rplL and tyrS and leuS and rpsO and MXAN_RS16055 and rplP and rplX and rplM and alaS and argS and rpsR and rpmB and ileS and rpsH and rplC and rpmE and rpsE and rpsS and rplB and asnS and rpmI and rpsP and rpsC and rpsU and rpmH and fmt and glyQ and gltX and aspS and gatA and rplE and rpsQ and rpsT and rplQ and leuS and thrS and rpsI and rplV and rpmB and rplF and lysS and MXAN_RS21660 and MXAN_RS04015 and rpmA and hisS and rpsB and gatB and rpsJ and rplD and tilS and rpsN and rpmF and pheS and metG and cysS and rpsK and rpmG and serS and rpmC and trpS and rplS and rpmJ and rplT and MXAN_RS16000 and pheT and rpsD and rplA and rpmD and glyS and rplN

174. Adenosine 3',5'-bisphosphate 3'-phosphohydrolase (rxn00137_c0), EC 3.1.3.7
   H2O + Adenosine 3-5-bisphosphate → Phosphate + AMP  (cytosol)
   Genes: MXAN_RS11450

175. Poly(glycerol-phosphate) alpha-glucosyltransferase (rxn10193_c0), EC 2.4.1.52
   45 UDP-glucose + Prenol-45n teichoic acid ⇌ 45 UDP + Prenol-45n teichoic acid-glucose substituted  (cytosol)
   Genes: MXAN_RS04950

176. anteisopentadecanoyl-lipoteichoic acid synthesis (n=24), linked, glucose substituted (rxn10305_c0), EC 2.4.1.52
   24 UDP-glucose + Anteisopentadecanoyllipoteichoic acid (n=24), linked, unsubstituted ⇌ 24 UDP + Anteisopentadecanoyllipoteichoic acid (n=24), linked, glucose substituted  (cytosol)
   Genes: MXAN_RS04950

177. ATP:D-fructose 6-phosphotransferase (rxn00547_c0), EC 2.7.1.1, 2.7.1.4
   ATP + D-Fructose ⇌ ADP + H+ + D-fructose-6-phosphate  (cytosol)
   Genes: MXAN_RS14965

178. D-glucose-6-phosphate aldose-ketose-isomerase (rxn00558_c0), EC 5.3.1.9
   D-glucose-6-phosphate ⇌ D-fructose-6-phosphate  (cytosol)
   Genes: MXAN_RS33445

179. 3-Oxooctodecanoyl-ACP:malonyl-[acyl-carrier-protein] C-acyltransferase (decarboxylating) (rxn05460_c0), EC 2.3.1.0
   hexadecanoyl-acp + Malonyl-acyl-carrierprotein- → CO2 + ACP + 3-Oxooctodecanoyl-ACP  (cytosol)
   Genes: MXAN_RS30970 and fabF and MXAN_RS30995 and MXAN_RS31000 and MXAN_RS35585 and MXAN_RS01060 and MXAN_RS35045 and MXAN_RS28450 and MXAN_RS30975

180. 3-Hydroxyoctodecanoyl-ACP:NADP+ oxidoreductase (rxn05461_c0), EC 1.1.1.0
   NADPH + H+ + 3-Oxooctodecanoyl-ACP ⇌ NADP + 3-Hydroxyoctodecanoyl-ACP  (cytosol)
   Genes: MXAN_RS33305 and MXAN_RS04435 and MXAN_RS01040 and MXAN_RS07385 and MXAN_RS30990 and fabG and MXAN_RS04395 and MXAN_RS21210 and MXAN_RS20420 and MXAN_RS28650 and MXAN_RS34835 and MXAN_RS33450 and MXAN_RS06815 and MXAN_RS30985 and MXAN_RS02415

181. isopentadecanoyl-lipoteichoic acid synthesis (n=24), linked, N-acetylglucosamine substituted (rxn10313_c0), EC 2.7.8.-
   24 UDP-N-acetylglucosamine + Isopentadecanoyllipoteichoic acid (n=24), linked, unsubstituted ⇌ 24 UDP + Isopentadecanoyllipoteichoic acid (n=24), linked, N-acetyl-D-glucosamine  (cytosol)
   Genes: MXAN_RS05015 and MXAN_RS11210

182. rxn04132 (rxn04132_c0)
   H2O + 5-Hydroxyisourate → CO2 + H+ + (R)-Allantoin  (cytosol)

183. isoheptadecanoyl-lipoteichoic acid synthesis (n=24), linked, N-acetylglucosamine substituted (rxn10310_c0), EC 2.7.8.-
   24 UDP-N-acetylglucosamine + Isoheptadecanoyllipoteichoic acid (n=24), linked, unsubstituted ⇌ 24 UDP + Isoheptadecanoyllipoteichoic acid (n=24), linked, N-acetyl-D-glucosamine  (cytosol)
   Genes: MXAN_RS05015 and MXAN_RS11210

184. FACOAL140(ISO) (rxn05247_c0), EC 6.2.1.3
   ATP + CoA + fa1 → PPi + AMP + fa1coa  (cytosol)
   Genes: MXAN_RS21950 and MXAN_RS07645 and MXAN_RS17045 and MXAN_RS21400 and MXAN_RS22305 and MXAN_RS01065 and MXAN_RS12255 and MXAN_RS32120 and MXAN_RS07795 and MXAN_RS07420 and MXAN_RS14330 and MXAN_RS20885 and MXAN_RS01105 and MXAN_RS34610

185. isotetradecanoyl-lipoteichoic acid synthesis (n=24), linked, glucose substituted (rxn10303_c0), EC 2.4.1.52
   24 UDP-glucose + Isotetradecanoyllipoteichoic acid (n=24), linked, unsubstituted ⇌ 24 UDP + Isotetradecanoyllipoteichoic acid (n=24), linked, glucose substituted  (cytosol)
   Genes: MXAN_RS04950

186. beta-glucosidase (methyl-alpha-D-glucoside) (rxn09978_c0), EC 3.2.1.21
   H2O + alpha-Methyl-D-glucoside ⇌ D-Glucose + Methanol  (cytosol)
   Genes: MXAN_RS31755

187. beta-glucosidase (rxn09979_c0), EC 3.2.1.21
   H2O + beta-Methylglucoside ⇌ D-Glucose + Methanol  (cytosol)
   Genes: MXAN_RS31755

188. 4-methyl-trans-pent-2-enoyl-ACP:NAD+ oxidoreductase (A-specific) (rxn05445_c0), EC 1.3.1.0
   NADH + H+ + 4-methyl-trans-pent-2-enoyl-ACP → NAD + 4-methyl-pentanoyl-ACP  (cytosol)
   Genes: fabI

189. 4-methyl-pentanoyl-ACP:malonyl-[acyl-carrier-protein] C-acyltransferase (decarboxylating) (rxn05413_c0), EC 2.3.1.0
   Malonyl-acyl-carrierprotein- + 4-methyl-pentanoyl-ACP → CO2 + ACP + 6-methyl-3-oxo-heptanoyl-ACP  (cytosol)
   Genes: MXAN_RS30970 and fabF and MXAN_RS30995 and MXAN_RS31000 and MXAN_RS35585 and MXAN_RS01060 and MXAN_RS35045 and MXAN_RS28450 and MXAN_RS30975

190. 6-methyl-3-oxo-heptanoyl-ACP:NADP+ oxidoreductase (rxn05414_c0), EC 1.1.1.0
   NADPH + H+ + 6-methyl-3-oxo-heptanoyl-ACP ⇌ NADP + 6-methyl-3-hydroxy-heptanoyl-ACP  (cytosol)
   Genes: MXAN_RS04435 and MXAN_RS33305 and MXAN_RS07385 and MXAN_RS01040 and MXAN_RS30990 and fabG and MXAN_RS04395 and MXAN_RS21210 and MXAN_RS20420 and MXAN_RS34835 and MXAN_RS28650 and MXAN_RS33450 and MXAN_RS06815 and MXAN_RS30985 and MXAN_RS02415

191. 12-methyl-trans-tridec-2-enoyl-ACP:NAD+ oxidoreductase (A-specific) (rxn05449_c0), EC 1.3.1.0
   NADH + H+ + 12-methyl-trans-tridec-2-enoyl-ACP → NAD + 12-methyl-tridecanoyl-ACP  (cytosol)
   Genes: fabI

192. 12-methyl-tridecanoyl-ACP:malonyl-[acyl-carrier-protein] C-acyltransferase (decarboxylating) (rxn05429_c0), EC 2.3.1.0
   Malonyl-acyl-carrierprotein- + 12-methyl-tridecanoyl-ACP → CO2 + ACP + 14-methyl-3-oxo-pentadecanoyl-ACP  (cytosol)
   Genes: MXAN_RS30970 and fabF and MXAN_RS30995 and MXAN_RS31000 and MXAN_RS35585 and MXAN_RS01060 and MXAN_RS35045 and MXAN_RS28450 and MXAN_RS30975

193. 14-methyl-3-oxo-pentadecanoyl-ACP:NADP+ oxidoreductase (rxn05430_c0), EC 1.1.1.0
   NADPH + H+ + 14-methyl-3-oxo-pentadecanoyl-ACP ⇌ NADP + 14-methyl-3-hydroxy-pentadecanoyl-ACP  (cytosol)
   Genes: MXAN_RS04435 and MXAN_RS33305 and MXAN_RS07385 and MXAN_RS01040 and MXAN_RS30990 and fabG and MXAN_RS04395 and MXAN_RS21210 and MXAN_RS20420 and MXAN_RS34835 and MXAN_RS28650 and MXAN_RS33450 and MXAN_RS06815 and MXAN_RS30985 and MXAN_RS02415

194. Glycerone phosphate phosphohydrolase (alkaline optimum) (rxn00743_c0), EC 3.1.3.1, 3.1.3.2
   H2O + Glycerone-phosphate → Phosphate + Glycerone  (cytosol)
   Genes: MXAN_RS21650 and MXAN_RS06735

195. glycerol-3-phosphate: acyl-coa acyltransferase (16:0) (rxn10202_c0), EC 2.3.1.15
   H+ + Glycerol-3-phosphate + Palmitoyl-CoA → CoA + 1-hexadecanoyl-sn-glycerol 3-phosphate  (cytosol)
   Genes: MXAN_RS15935 or (plsX and plsY and plsX)

196. palmitoyl-1-acylglycerol-3-phosphate O-acyltransferase (rxn10211_c0), EC 2.3.1.51
   Palmitoyl-CoA + 1-hexadecanoyl-sn-glycerol 3-phosphate → CoA + 1,2-dihexadecanoyl-sn-glycerol 3-phosphate  (cytosol)
   Genes: MXAN_RS00725 and MXAN_RS16145 and MXAN_RS09440 and MXAN_RS04595 and MXAN_RS29190 and MXAN_RS19295 and MXAN_RS27030

197. 4a-hydroxytetrahydrobiopterin hydro-lyase (rxn03236_c0), EC 4.2.1.96
   4a-Hydroxytetrahydrobiopterin ⇌ H2O + Dihydrobiopterin  (cytosol)
   Genes: MXAN_RS32805

198. FACOAL170(ISO) (rxn05252_c0), EC 6.2.1.3
   ATP + CoA + fa11 → PPi + AMP + fa11coa  (cytosol)
   Genes: MXAN_RS21950 and MXAN_RS07645 and MXAN_RS17045 and MXAN_RS21400 and MXAN_RS22305 and MXAN_RS01065 and MXAN_RS12255 and MXAN_RS07795 and MXAN_RS32120 and MXAN_RS07420 and MXAN_RS14330 and MXAN_RS20885 and MXAN_RS01105 and MXAN_RS34610

199. isohexadecanoyl-lipoteichoic acid synthesis (n=24), linked, glucose substituted (rxn10306_c0), EC 2.4.1.52
   24 UDP-glucose + Isohexadecanoyllipoteichoic acid (n=24), linked, unsubstituted ⇌ 24 UDP + Isohexadecanoyllipoteichoic acid (n=24), linked, glucose substituted  (cytosol)
   Genes: MXAN_RS04950

200. isoheptadecanoyl-lipoteichoic acid synthesis (n=24), linked, glucose substituted (rxn10301_c0), EC 2.4.1.52
   24 UDP-glucose + Isoheptadecanoyllipoteichoic acid (n=24), linked, unsubstituted ⇌ 24 UDP + Isoheptadecanoyllipoteichoic acid (n=24), linked, glucose substituted  (cytosol)
   Genes: MXAN_RS04950

201. stearoyl-lipoteichoic acid synthesis (n=24), linked, N-acetylglucosamine substituted (rxn10309_c0), EC 2.7.8.-
   24 UDP-N-acetylglucosamine + Stearoyllipoteichoic acid (n=24), linked, unsubstituted ⇌ 24 UDP + Stearoyllipoteichoic acid (n=24), linked, N-acetyl-D-glucosamine  (cytosol)
   Genes: MXAN_RS05015 and MXAN_RS11210

202. FACOAL150(ISO) (rxn05249_c0), EC 6.2.1.3
   ATP + CoA + fa3 → PPi + AMP + fa3coa  (cytosol)
   Genes: MXAN_RS07645 and MXAN_RS17045 and MXAN_RS21400 and MXAN_RS14330 and MXAN_RS22305 and MXAN_RS01065 and MXAN_RS32120 and MXAN_RS07795 and MXAN_RS12255 and MXAN_RS07420 and MXAN_RS21950 and MXAN_RS20885 and MXAN_RS01105 and MXAN_RS34610

203. Dihydrolipoamide:NAD+ oxidoreductase (rxn01241_c0), EC 1.8.1.4
   NAD + Dihydrolipoamide ⇌ NADH + H+ + Lipoamide  (cytosol)
   Genes: lpdA

204. isohexadecanoyl-lipoteichoic acid synthesis (n=24), linked, N-acetylglucosamine substituted (rxn10315_c0), EC 2.7.8.-
   24 UDP-N-acetylglucosamine + Isohexadecanoyllipoteichoic acid (n=24), linked, unsubstituted ⇌ 24 UDP + Isohexadecanoyllipoteichoic acid (n=24), linked, N-acetyl-D-glucosamine  (cytosol)
   Genes: MXAN_RS05015 and MXAN_RS11210

205. 8-methyl-trans-non-2-enoyl-ACP:NAD+ oxidoreductase (A-specific) (rxn05447_c0), EC 1.3.1.0
   NADH + H+ + 8-methyl-trans-non-2-enoyl-ACP → NAD + 8-methyl-nonanoyl-ACP  (cytosol)
   Genes: fabI

206. 8-methyl-nonanoyl-ACP:malonyl-[acyl-carrier-protein] C-acyltransferase (decarboxylating) (rxn05421_c0), EC 2.3.1.0
   Malonyl-acyl-carrierprotein- + 8-methyl-nonanoyl-ACP → CO2 + ACP + 10-methyl-3-oxo-undecanoyl-ACP  (cytosol)
   Genes: MXAN_RS30970 and fabF and MXAN_RS30995 and MXAN_RS31000 and MXAN_RS35585 and MXAN_RS01060 and MXAN_RS35045 and MXAN_RS28450 and MXAN_RS30975

207. 10-methyl-3-oxo-undecanoyl-ACP:NADP+ oxidoreductase (rxn05422_c0), EC 1.1.1.0
   NADPH + H+ + 10-methyl-3-oxo-undecanoyl-ACP ⇌ NADP + 10-methyl-3-hydroxy-undecanoyl-ACP  (cytosol)
   Genes: MXAN_RS33305 and MXAN_RS04435 and MXAN_RS01040 and MXAN_RS07385 and MXAN_RS30990 and fabG and MXAN_RS04395 and MXAN_RS21210 and MXAN_RS20420 and MXAN_RS28650 and MXAN_RS34835 and MXAN_RS33450 and MXAN_RS06815 and MXAN_RS30985 and MXAN_RS02415

208. 1,4-alpha-glucan-branching enzyme (rxn05740_c0)
   Phosphate + Glycogen ⇌ Glucose-1-phosphate + glycogen(n-1)  (cytosol)
   Genes: MXAN_RS28270

209. rxn04133 (rxn04133_c0)
   H2O + 5-Hydroxyisourate → CO2 + H+ + Allantoin  (cytosol)

210. Nomega,Nomega'-dimethyl-L-arginine dimethylamidohydrolase (rxn01819_c0), EC 3.5.3.18
   H2O + NG,NG-Dimethyl-L-arginine → Citrulline + (CH3)2NH  (cytosol)
   Genes: MXAN_RS33425

211. Acetamide amidohydrolase (rxn00231_c0), EC 3.5.1.4
   H2O + Acetamide → NH3 + Acetate  (cytosol)
   Genes: MXAN_RS10020

212. stearoyl-lipoteichoic acid synthesis (n=24), linked, glucose substituted (rxn10300_c0), EC 2.4.1.52
   24 UDP-glucose + Stearoyllipoteichoic acid (n=24), linked, unsubstituted ⇌ 24 UDP + Stearoyllipoteichoic acid (n=24), linked, glucose substituted  (cytosol)
   Genes: MXAN_RS04950

213. myristoyl-lipoteichoic acid synthesis (n=24), linked, N-acetylglucosamine substituted (rxn10308_c0), EC 2.7.8.-
   24 UDP-N-acetylglucosamine + Myristoyllipoteichoic acid (n=24), linked, unsubstituted ⇌ 24 UDP + Myristoyllipoteichoic acid (n=24), linked, N-acetyl-D-glucosamine  (cytosol)
   Genes: MXAN_RS05015 and MXAN_RS11210

214. protein-dithiol:NADP+ oxidoreductase (rxn06526_c0), EC 1.8.1.8
   NADP + Protein dithiol ⇌ NADPH + H+ + Protein disulfide  (cytosol)
   Genes: MXAN_RS24275

215. Cystathionine L-homocysteine-lyase (deaminating) (rxn00950_c0), EC 4.4.1.8
   H2O + Cystathionine → NH3 + Pyruvate + Homocysteine  (cytosol)
   Genes: MXAN_RS04660

216. trans-Octodec-2-enoyl-ACP:NAD+ oxidoreductase (A-specific) (rxn05464_c0), EC 1.3.1.0
   NADH + H+ + trans-Octodec-2-enoyl-ACP → NAD + Octodecanoyl-ACP  (cytosol)
   Genes: fabI

217. isotetradecanoyl-lipoteichoic acid synthesis (n=24), linked, N-acetylglucosamine substituted (rxn10312_c0), EC 2.7.8.-
   24 UDP-N-acetylglucosamine + Isotetradecanoyllipoteichoic acid (n=24), linked, unsubstituted ⇌ 24 UDP + Isotetradecanoyllipoteichoic acid (n=24), linked, N-acetyl-D-glucosamine  (cytosol)
   Genes: MXAN_RS05015 and MXAN_RS11210

218. 2-Methylpropanoyl-CoA CoA-carbonylmutase (rxn00877_c0), EC 5.4.99.13
   Butyryl-CoA → Isobutyryl-CoA  (cytosol)

219. 2-Methylpropanoyl-CoA:oxygen 2,3-oxidoreductase (rxn01923_c0), EC 1.3.99.2
   O2 + 2 Isobutyryl-CoA → 2 H2O + 2 Methacrylyl-CoA  (cytosol)
   Genes: MXAN_RS18420 and pigA and MXAN_RS18240 and MXAN_RS14380 and MXAN_RS37220 and MXAN_RS14770 and MXAN_RS27215 and MXAN_RS09940 and MXAN_RS28710 and MXAN_RS18410

220. 2-octaprenyl-6-methoxyphenol hydroxylase (rxn12224_c0)
   O2 + 2-Octaprenyl-6-methoxyphenol → H2O + 2-Octaprenyl-6-methoxy-1,4-benzoquinone  (cytosol)

221. S-Adenosyl-L-methionine hydrolase (rxn00125_c0), EC 3.3.1.2
   H+ + 5-Methylthioadenosine + L-Homoserine → H2O + S-Adenosyl-L-methionine  (cytosol)

222. 2-octaprenylphenol hydroxylase (rxn12225_c0)
   O2 + 2 2-Octaprenylphenol → 2 2-Octaprenyl-6-hydroxyphenol  (cytosol)

223. peptide-methionine:thioredoxin-disulfide S-oxidoreductase (rxn07438_c0), EC 1.8.4.12
   H2O + trdox + Peptide-L-methionine ⇌ trdrd + Peptide-L-methionine (R)-S-oxide  (cytosol)
   Genes: msrB and MXAN_RS33250

224. hydrogen peroxide reductase (thioredoxin) (rxn09296_c0), EC 1.11.1.-
   H2O2 + trdrd → 2 H2O + trdox  (cytosol)
   Genes: MXAN_RS33555 and trxA and MXAN_RS17960 and trxA and trxA and trxA and trxA